One subsystem of 1496.6004.PATRIC.KEGGprot.bhi (csbl/cdifficile_diet_interactions), a genome-scale metabolic model of an organism or community that the file does not name: 13 reactions and 34 genes.
The model file names no subsystems; reactions are grouped by the subsystem or pathway that their identifiers have in BiGG, VMH, KEGG or MetaCyc, so a group may be only a fragment of its pathway.
The model names genes by KEGG entries, such as cdf:CD630_22000. These are probably homologs, not this organism's own genes.

reaction | equation | compartment | EC | gene rule | PMID
Phenylalanine Transaminase | Phenylpyruvate + L-Glutamate <=> L-Phenylalanine + 2-Oxoglutarate | cytosol | 2.6.1.1, 2.6.1.5, 2.6.1.57 | cdf:CD630_22000 or mdv:C5Q96_00430 or pdc:CDIF630_03092 or tep:TepRe1_2041 or cdf:CD630_01070 or cdf:CD630_23820 or cdf:CD630_13390 or cdf:CD630_15490 | -
L-Phenylalanine:oxygen 2-oxidoreductase (decarboxylating) | O2 + L-Phenylalanine => 2-Phenylacetamide + H2O + CO2 | cytosol | 1.11.1.21, 1.11.1.7, 1.13.12.9 | - | -
2-phenylacetamide amidohydrolase | 2-Phenylacetamide + H2O + H+ <=> NH3 + PACT | cytosol | 3.5.1.4 | vei:Veis_0353 or lagg:B0E33_10030 or fbt:D770_25305 | -
Phenylacetate-Coa Ligase | ATP + CoA + PACT => Phenylacetyl-CoA + PPi + AMP + 2 H+ | cytosol | 6.2.1.30 | dwd:DSCW_47150 or dba:Dbac_1405 or dalk:DSCA_28400 | -
N-Benzoylglycine amidohydrolase | Hippurate + H2O <=> Glycine + Benzoate | cytosol | 3.5.1.32 | neo:CYG48_17335 or bage:BADSM9389_38660 or cjj:CJJ81176_1004 or roy:G3A56_12125 or bapi:BBC0122_000750 or cpau:EHF44_05290 or ngl:RG1141_CH37520 or avi:Avi_5199 or sht:KO02_09355 or ngg:RG540_CH38170 | -
Acetaldehyde Dehydrogenase (Acetylating) | NAD + CoA + Acetaldehyde <=> NADH + Acetyl-CoA + H+ | cytosol | 1.2.1.10 | cdf:CD630_29660 or pdc:CDIF630_02121 or pdc:CDIF630_03250 or cdf:CD630_03340 | -
Succinyl-CoA:acetyl-CoA C-acyltransferase | Acetyl-CoA + Succinyl-CoA <=> 3-Oxoadipyl-CoA + CoA | cytosol | 2.3.1.-, 2.3.1.16, 2.3.1.174 | - | -
3-Hydroxyadipyl-Coa Dehydrogenase | (3S)-3-Hydroxyadipyl-CoA + NAD <=> 3-Oxoadipyl-CoA + NADH + H+ | cytosol | 1.1.1.157, 1.1.1.35 | cdf:CD630_10580 | -
trans-Cinnamate,NADH:oxygen oxidoreductase (2,3-hydroxylating) | NADH + O2 + H+ + (E)-Cinnamate => cis-3-(3-Carboxyethenyl)-3,5-cyclohexadiene-1,2-diol + NAD | cytosol | 1.14.12.19 | mten:GWK48_09685 | -
Caffeoyl-CoA O-methyltransferase | Caffeoyl-CoA + S-Adenosyl-L-methionine <=> Feruloyl-CoA + S-Adenosyl-homocysteine + H+ | cytosol | 2.1.1.104 | bce:BC4378 | -
Phenylpropanoate:NAD+ delta2-oxidoreductase | NADH + H+ + (E)-Cinnamate <=> Phenylpropanoate + NAD | cytosol | 1.3.1.31 | tep:TepRe1_1798 or twi:Thewi_0323 | -
3-phenylpropanoate,NADH:oxygen oxidoreductase (2,3-hydroxylating) | Phenylpropanoate + NADH + O2 + H+ => cis-3-(3-carboxyethyl)-3,5-cyclohexadiene-1,2-diol + NAD | cytosol | 1.14.12.19 | mten:GWK48_09685 | -
Phenylpyruvate Dioxygenase | O2 + Phenylpyruvate => 2-Hydroxyphenylacetate + CO2 | cytosol | 1.13.11.27 | eta:ETA_15010 | -

Subsystem: Phenylalanine metabolism